Pyrimidine synthesis in Acinetobacter baumannii IS 235
Subsystem of AGORA2 Acinetobacter baumannii IS 235, a genome-scale metabolic model of Acinetobacter baumannii IS 235, version 2.01. It holds 9 reactions and 17 genes.

1. Carbamoyl-Phosphate Synthase (Glutamine-Hydrolysing), EC 6.3.5.5
   2 ATP + L-glutamine + H2O + Bicarbonate => 2 ADP + Carbamoyl phosphate + L-glutamate + 2 H+ + phosphate  (cytosol)
   Genes: 903905.3.1838_4.peg or 903905.3.1839_1.peg

2. aspartate carbamoyltransferase, EC 2.1.3.2
   L-aspartate + Carbamoyl phosphate => N-Carbamoyl-L-aspartate + H+ + phosphate  (cytosol)
   Genes: 903905.3.3143_5.peg

3. Dihydroorotase, EC 3.5.2.3
   (S)-dihydroorotate + H2O <=> N-Carbamoyl-L-aspartate + H+  (cytosol)
   Genes: 903905.3.1962_6.peg or 903905.3.3144_6.peg

4. CTP Synthase (Glutamine), EC 6.3.4.2
   ATP + L-glutamine + H2O + UTP => ADP + CTP + L-glutamate + 2 H+ + phosphate  (cytosol)
   Genes: 903905.3.2243_19.peg

5. dihydoorotic acid dehydrogenase (quinone8), EC 1.3.5.2
   (S)-dihydroorotate + Ubiquinone-8 => Orotate + Ubiquinol-8  (cytosol)
   Genes: 903905.3.3712_12.peg

6. Orotidine-5-phosphate pyrophosphate phosphoribosyltransferase, EC 2.4.2.10
   Orotate + 5-Phospho-alpha-D-ribose 1-diphosphate => Orotidine 5-phosphate + Diphosphate  (cytosol)
   Genes: 903905.3.514_13.peg

7. Orotidine-5-Phosphate Decarboxylase, EC 4.1.1.23
   H+ + Orotidine 5-phosphate => CO2 + UMP  (cytosol)
   Genes: 903905.3.3402_14.peg

8. dihydroorotic acid (menaquinone-8), EC 1.3.5.2
   (S)-dihydroorotate + Menaquinone 8 => Menaquinol 8 + Orotate  (cytosol)
   Genes: 903905.3.3712_12.peg

9. yUMP synthetase, EC 4.2.1.70
   alpha-D-Ribose 5-phosphate + uracil <=> H2O + Pseudouridine 5-phosphate  (cytosol)
   Genes: (ACINIS235_RS06600 and (ACINIS235_RS11730 or ACINIS235_RS17235)) or (unknown gene and ACINIS235_RS11625 and ACINIS235_RS10150 and (ACINIS235_RS08555 or ACINIS235_RS17340) and unknown gene and ACINIS235_RS10295)

Genes: 903905.3.3143_5.peg, 903905.3.1838_4.peg, 903905.3.1839_1.peg, 903905.3.2243_19.peg, 903905.3.3712_12.peg, 903905.3.1962_6.peg, 903905.3.3144_6.peg, 903905.3.3402_14.peg, 903905.3.514_13.peg, ACINIS235_RS06600, ACINIS235_RS11730, ACINIS235_RS17235, ACINIS235_RS11625, ACINIS235_RS10150, ACINIS235_RS08555, ACINIS235_RS17340, ACINIS235_RS10295